One subsystem of AGORA2 Escherichia coli P0304777 2, a genome-scale metabolic model of Escherichia coli P0304777 2, version 2.01: 27 reactions and 28 genes.

- 3-hydroxycinnamic acid + H+ + NADH + O2 → 2,3-dihydroxicinnamic acid + H2O + NAD+ in the cytosol. 3-hydroxycinnamate hydroxylase (EC 1.14.13.-), encoded by ECP03047772_RS03865. MetaNetX MNXR156.
- 3-(3-hydroxy-phenyl)propionate + H+ + NADH + O2 → 3-(2,3-Dihydroxyphenyl)propanoate + H2O + NAD+ in the cytosol. 3-(3-hydroxy-phenyl)propionate hydroxylase (EC 1.14.13.-), encoded by ECP03047772_RS03865. MetaNetX MNXR162.
- trans-Cinnamate + H+ + NADH + O2 → cis-3-(3-carboxyethenyl)-3,5-cyclohexadiene-1,2-diol + NAD+ in the cytosol. Cinnamate dioxygenase (EC 1.14.12.19, 1.14.12.-), encoded by ECP03047772_RS15390 or ECP03047772_RS15395. MetaNetX MNXR1169.
- cis-3-(3-carboxyethenyl)-3,5-cyclohexadiene-1,2-diol + NAD+ → 2,3-dihydroxicinnamic acid + H+ + NADH in the cytosol. 2,3-dihydroxycinnamate dehydrogenase (EC 1.3.1.87), encoded by ECP03047772_RS15405. MetaNetX MNXR1546.
- D-Erythrose 4-phosphate + H2O + Phosphoenolpyruvate → 2-Dehydro-3-deoxy-D-arabino-heptonate 7-phosphate + phosphate in the cytosol. 3-deoxy-D-arabino-heptulosonate 7-phosphate synthetase (EC 4.1.2.15), encoded by unknown genes and (ECP03047772_RS10375 or ECP03047772_RS05195 or ECP03047772_RS15895). MetaNetX MNXR1486.
- 2-Dehydro-3-deoxy-D-arabino-heptonate 7-phosphate → 3-Dehydroquinate + phosphate in the cytosol. 3-dehydroquinate synthase (EC 4.2.3.4), encoded by ECP03047772_RS20035. MetaNetX MNXR1594.
- 3-Dehydroquinate → 3-Dehydroshikimate + H2O in the cytosol. 3-dehydroquinate dehydratase, irreversible (EC 4.2.1.10), encoded by ECP03047772_RS10310. MetaNetX MNXR55233.
- 3-Dehydroshikimate + H+ + NADPH ⇌ NADP+ + Shikimate in the cytosol. shikimate dehydrogenase (EC 1.1.1.25), encoded by ECP03047772_RS19550 or ECP03047772_RS10305. MetaNetX MNXR55917.
- ATP + Shikimate → ADP + H+ + Shikimate 5-phosphate in the cytosol. shikimate kinase (EC 2.7.1.71), encoded by 1116164.3.3890_1.peg. MetaNetX MNXR4842.
- Phosphoenolpyruvate + Shikimate 5-phosphate ⇌ 5-O-(1-Carboxyvinyl)-3-phosphoshikimate + phosphate in the cytosol. 3-phosphoshikimate 1-carboxyvinyltransferase (EC 2.5.1.19), encoded by 1116164.3.1181_6.peg. MetaNetX MNXR4464.
- 5-O-(1-Carboxyvinyl)-3-phosphoshikimate → chorismate + phosphate in the cytosol. chorismate synthase (EC 4.2.3.5), encoded by 1116164.3.2744_9.peg. MetaNetX MNXR1160.
- chorismate → Prephenate in the cytosol. chorismate mutase (EC 5.4.99.5), encoded by 1116164.3.3066_10_13.peg or 1116164.3.3067_10_23.peg. MetaNetX MNXR1159.
- L-Arogenate + Oxaloacetate ⇌ L-aspartate + Prephenate in the cytosol. L-arogenate:2-oxoglutarate aminotransferase (EC 2.6.1.57), encoded by 1116164.3.1201_21.peg or 1116164.3.2350_20.peg or 1116164.3.4676_16.peg or 1116164.3.5021_21.peg. MetaNetX MNXR8691.
- H+ + Prephenate → CO2 + H2O + keto-phenylpyruvate in the cytosol. prephenate dehydratase (EC 4.2.1.51), encoded by 1116164.3.3066_10_13.peg. MetaNetX MNXR4404.
- 2-Oxoglutarate + L-phenylalanine ⇌ L-glutamate + keto-phenylpyruvate in the cytosol. Phenylalanine Transaminase (EC 2.6.1.1, 2.6.1.42, 2.6.1.5, 2.6.1.57, 2.6.1.58, 2.6.1.9), encoded by 1116164.3.1201_21.peg or 1116164.3.2350_20.peg or 1116164.3.4676_16.peg or 1116164.3.5021_21.peg. Rhea 25155; KEGG R00694; MetaNetX MNXR102631.
- O2 + keto-phenylpyruvate → 2-Hydroxyphenylacetate + CO2 in the cytosol. Phenylpyruvate:Oxygen Oxidoreductase (Hydroxylating, Decarboxylating) (EC 1.13.11.27), encoded by ECP03047772_RS24795. Rhea 31110; KEGG R01372; MetaNetX MNXR103126.
- H2O + 2-Hydroxy-6-oxonona-2,4-diene-1,9-dioate → H+ + 2-Oxopent-4-enoate + Succinate in the cytosol. 2-hydroxy-6-ketonona-2,4-dienedioic acid hydrolase (EC 3.7.1.-), encoded by ECP03047772_RS03875. MetaNetX MNXR71753.
- H2O + 2-Oxopent-4-enoate → 4-Hydroxy-2-oxopentanoate in the cytosol. 2-oxopent-4-enoate hydratase (EC 4.2.1.80), encoded by ECP03047772_RS03880. MetaNetX MNXR69594.
- 4-Hydroxy-2-oxopentanoate → Acetaldehyde + Pyruvate in the cytosol. 4-hydroxy-2-oxopentanoate aldolase (EC 4.1.3.39), encoded by ECP03047772_RS03890. MetaNetX MNXR2997.
- H2O + 2-hydroxy-6-ketononatrienedioate → Fumarate + H+ + 2-Oxopent-4-enoate in the cytosol. 2-hydroxy-6-ketononotrienedioate hydrolase (EC 3.7.1.14), encoded by ECP03047772_RS03875. MetaNetX MNXR79300.
- H+ + Melilotate + NADH + O2 → 3-(2,3-Dihydroxyphenyl)propanoate + H2O + NAD+ in the cytosol. Melilotate 3-monooxygenase (EC 1.14.13.4), encoded by ECP03047772_RS03865. MetaNetX MNXR7422.
- H+ + NADH + O2 + Phenylpropanoate → cis-3-(3-carboxyethyl)-3,5-cyclohexadiene-1,2-diol + NAD+ in the cytosol. Phenylpropanoate Dioxygenase (EC 1.14.12.19), encoded by ECP03047772_RS15390 or ECP03047772_RS15395 or (ECP03047772_RS15400 and ECP03047772_RS15410). MetaNetX MNXR4410.
- cis-3-(3-carboxyethyl)-3,5-cyclohexadiene-1,2-diol + NAD+ → 3-(2,3-Dihydroxyphenyl)propanoate + H+ + NADH in the cytosol. 2,3-dihydroxyphenylpropionate dehydrogenase (EC 1.3.1.87), encoded by ECP03047772_RS15405. MetaNetX MNXR1582.
- H2O + NAD+ + phenylacetaldehyde → 2 H+ + NADH + phenylacetate in the cytosol. Phenylacetaldehyde:NAD+ Oxidoreductase Phenylalanine Metabolism Styrene Degradation (EC 1.2.1.5), encoded by ECP03047772_RS08840. MetaNetX MNXR652.
- ATP + CoA + phenylacetate → AMP + phenylacetyl-CoA(4-) + Diphosphate in the cytosol. Phenylacetate Coenzyme A Ligase (EC 6.2.1.30), encoded by ECP03047772_RS08905. Rhea 20959; KEGG R02539; MetaNetX MNXR102315.
- H2O + O2 + phenylacetyl-CoA(4-) → cis-dihydrodiol derivative of phenylacetyl-CoA in the cytosol. predicted multicomponent oxygenase/reductase subunit for phenylacetic acid degradation (EC 1.14.13.149), no gene assigned.
- CoA + cis-dihydrodiol derivative of phenylacetyl-CoA + H2O → Acetyl-CoA + 3-hydroxyadipyl-CoA in the cytosol. Beta-ketoadipyl-CoA thiolase (EC 2.3.1.16), no gene assigned.

Genes: ECP03047772_RS03865, 1116164.3.3066_10_13.peg, 1116164.3.3067_10_23.peg, 1116164.3.2744_9.peg, ECP03047772_RS15390, ECP03047772_RS15395, ECP03047772_RS10375, ECP03047772_RS05195, ECP03047772_RS15895, ECP03047772_RS15405, ECP03047772_RS20035, ECP03047772_RS10310, ECP03047772_RS03875, ECP03047772_RS03890, 1116164.3.1201_21.peg, 1116164.3.2350_20.peg, 1116164.3.4676_16.peg, 1116164.3.5021_21.peg, ECP03047772_RS03880, ECP03047772_RS08905, ECP03047772_RS24795, ECP03047772_RS15400, ECP03047772_RS15410, 1116164.3.1181_6.peg, ECP03047772_RS19550, ECP03047772_RS10305, 1116164.3.3890_1.peg, ECP03047772_RS08840

Subsystem: Phenylalanine metabolism